Cardiolipin Biosynthesis CL(a-13:0/i-15:0/17:0/i-22:0) (SMP0396025)

Organism: Homo sapiens
Category: Metabolite Pathway / Metabolic

Description
Cardiolipin (CL) is an important component of the inner mitochondrial membrane where it constitutes about 20% of the total lipid composition. It is essential for the optimal function of numerous enzymes that are involved in mitochondrial energy metabolism (Wikipedia). Cardiolipin biosynthesis occurs mainly in the mitochondria, but there also exists an alternative synthesis route for CDP-diacylglycerol that takes place in the endoplasmic reticulum. This second route may supplement this pathway. All membrane-localized enzymes are coloured dark green in the image. First, dihydroxyacetone phosphate (or glycerone phosphate) from glycolysis is used by the cytosolic enzyme glycerol-3-phosphate dehydrogenase [NAD(+)] to synthesize sn-glycerol 3-phosphate. Second, the mitochondrial outer membrane enzyme glycerol-3-phosphate acyltransferase esterifies an acyl-group to the sn-1 position of sn-glycerol 3-phosphate to form 1-acyl-sn-glycerol 3-phosphate (lysophosphatidic acid or LPA). Third, the enzyme 1-acyl-sn-glycerol-3-phosphate acyltransferase converts LPA into phosphatidic acid (PA or 1,2-diacyl-sn-glycerol 3-phosphate) by esterifying an acyl-group to the sn-2 position of the glycerol backbone. PA is then transferred to the inner mitochondrial membrane to continue cardiolipin synthesis. Fourth, magnesium-dependent phosphatidate cytidylyltransferase catalyzes the conversion of PA into CDP-diacylglycerol. Fifth, CDP-diacylglycerol--glycerol-3-phosphate 3-phosphatidyltransferase synthesizes phosphatidylglycerophosphate (PGP). Sixth, phosphatidylglycerophosphatase and protein-tyrosine phosphatase dephosphorylates PGP to form phosphatidylglycerol (PG). Last, cardiolipin synthase catalyzes the synthesis of cardiolipin by transferring a phosphatidyl group from a second CDP-diacylglycerol to PG. It requires a divalent metal cation cofactor.

Reactions among these elements
1. Dihydroxyacetone phosphate + NADH => Glycerol 3-phosphate + NAD; enzyme: Glycerol-3-phosphate dehydrogenase [NAD(+)], cytoplasmic (GPD1)
2. Anteisotridecanoyl-CoA + Glycerol 3-phosphate => Coenzyme A + LysoPA(a-13:0/0:0); enzyme: Glycerol-3-phosphate acyltransferase (GPAM)
3. LysoPA(a-13:0/0:0) + Isopentadecanoyl-CoA => PA(a-13:0/i-15:0) + Coenzyme A; enzyme: 1-Acyl-sn-glycerol-3-phosphate acyltransferase epsilon (AGPAT5)
4. Cytidine triphosphate + PA(a-13:0/i-15:0) => Pyrophosphate + CDP-DG(a-13:0/i-15:0); enzyme: Phosphatidate cytidylyltransferase 2 (CDS2)
5. CDP-DG(a-13:0/i-15:0) + Glycerol 3-phosphate => PGP(a-13:0/i-15:0) + Cytidine monophosphate; enzyme: CDP-diacylglycerol--glycerol-3-phosphate 3-phosphatidyltransferase, mitochondrial (PGS1)

Proteins
Glycerol-3-phosphate dehydrogenase [NAD(+)], cytoplasmic (GPD1, P21695); 1-Acyl-sn-glycerol-3-phosphate acyltransferase epsilon (AGPAT5, Q9NUQ2); Phosphatidate cytidylyltransferase 2 (CDS2, O95674); CDP-diacylglycerol--glycerol-3-phosphate 3-phosphatidyltransferase, mitochondrial (PGS1, Q32NB8); Phosphatidylglycerophosphatase and protein-tyrosine phosphatase 1 (PTPMT1, Q8WUK0); Cardiolipin synthase (CRLS1, Q9UJA2); Glycerol-3-phosphate acyltransferase

Genes in the diagram
GPAM

Metabolites
Anteisotridecanoyl-CoA; CDP-DG(a-13:0/i-15:0); Coenzyme A; Cytidine monophosphate; Cytidine triphosphate; Dihydroxyacetone phosphate; Glycerol 3-phosphate; Hydrogen Ion; Isopentadecanoyl-CoA; LysoPA(a-13:0/0:0); NAD; NADH; PA(a-13:0/i-15:0); PG(16:0/16:0); PGP(a-13:0/i-15:0); Phosphate; Pyrophosphate; Water

References
PMID 16678169, PMID 21173190, PMID 22409430, PMID 18238778, PMID 16460752, PMID 24549054, PMID 7772607, PMID 14702039, PMID 17974005